adenine and adenosine salvage II in Streptococcus danieliae
Subsystem of Streptococcus_danieliae_DSM22233.comb (thh32/MiMiC2), a genome-scale metabolic model of Streptococcus danieliae. It holds 4 reactions and 2 genes.
The model file names no subsystems; reactions are grouped by the subsystem or pathway that their identifiers have in BiGG, VMH, KEGG or MetaCyc, so a group may be only a fragment of its pathway.

reaction | equation | compartment | EC | gene rule | PMID
rxn00139_c0: AMP:diphosphate phospho-D-ribosyltransferase | PRPP + Adenine -> H+ + PPi + AMP | cytosol | 2.4.2.7 | NODE_414_length_1126_cov_1.523356_975_466 | -
rxn00915_c0: GMP:diphosphate 5-phospho-alpha-D-ribosyltransferase | PRPP + Guanine -> H+ + PPi + GMP | cytosol | 2.4.2.7 | NODE_17_length_3794_cov_1.291633_3794_3339 or NODE_414_length_1126_cov_1.523356_975_466 | -
rxn03039_c0: 1-(5'-Phosphoribosyl)-5-amino-4-imidazolecarboxamide:pyrophosphate phosphoribosyltransferase | PRPP + 5-Amino-4-imidazolecarboxyamide -> H+ + PPi + AICAR | cytosol | 2.4.2.7 | NODE_414_length_1126_cov_1.523356_975_466 | -
rxn12778_c0: adenine phosphoribosyltransferase | H+ + PPi + AICAR <-> PRPP + C04051 | cytosol | 2.4.2.7 | NODE_414_length_1126_cov_1.523356_975_466 | -

Genes: NODE_414_length_1126_cov_1.523356_975_466, NODE_17_length_3794_cov_1.291633_3794_3339